Organism: Pseudomonas fluorescens SBW25
Category: Metabolite Pathway / Metabolic
Propagated by homology from SMP0002039

Summary:
The process of oleic acid B-oxidation starts with a 2-trans,5-cis-tetradecadienoyl-CoA that can be either be processed by an enoyl-CoA hydratase by interacting with a water molecules resulting in a 3-hydroxy-5-cis-tetradecenoyl-CoA, which can be oxidized in the fatty acid beta-oxidation. On the other hand 2-trans,5-cis-tetradecadienoyl-CoA can become a 3-trans,5-cis-tetradecadienoyl-CoA through a isomerase. This results interact with a water molecule through a acyl-CoA thioesterase resulting in a hydrogen ion, a coenzyme A and a 3,5-tetradecadienoate

Pathway: Oleic Acid Oxidation (SMP0462591)